Aromatic Compound degradation in Novosphingobium aromaticivorans DSM 12444
Subsystem of EMBL GEMs Novosphingobium aromaticivorans DSM 12444, a genome-scale metabolic model of Novosphingobium aromaticivorans DSM 12444. It holds 10 reactions and 6 genes.
The model file names no subsystems; reactions are grouped by the subsystem or pathway that their identifiers have in BiGG, VMH, KEGG or MetaCyc, so a group may be only a fragment of its pathway.

- NAD+ + 3-Hydroxypimelyl-CoA <-> H+ + NADH + 3-Oxopimeloyl-CoA in the cytosol. 3-hydroxypimeloyl-CoA dehydrogenase (EC 1.1.1.35), encoded by WP_011444215.1.
- CoA + 3-Oxopimeloyl-CoA <-> Acetyl-CoA + 5 H+ + Glutaryl-CoA in the cytosol. Oxopimelylcoa:glutarylcoa acyltransferase (EC 2.3.1.16), encoded by WP_011444881.1.
- CoA + 4 H+ + O-Succinylbenzoyl-CoA <-> Succinyl-CoA + Benzoyl-CoA in the cytosol. Benzoylsuccinyl-CoA thiolase, no gene assigned.
- 6 H+ [periplasm] + Benzoyl-CoA [cytosol] + Ferredoxin (reduced form 4:2) [cytosol] <-> 4 H+ [cytosol] + Cyclohexa-1,5-dienecarbonyl-CoA [cytosol] + Ferredoxin (oxidized form 4:2) [cytosol]. BenzoylCoA reductase (Ech associated, periplasm) 6 protons, no gene assigned.
- H2O + Cyclohexa-1,5-dienecarbonyl-CoA <-> 6-Hydroxycyclohex-1-ene-1-carboxyl-CoA in the cytosol. Cyclohexa-1,5-dienecarbonyl-CoA hydro-lyase (EC 4.2.1.100), no gene assigned.
- NAD+ + 6-Hydroxycyclohex-1-ene-1-carboxyl-CoA <-> 5 H+ + NADH + 6-oxocyclohex-1-ene-1-carboxyl-CoA in the cytosol. 6-hydroxycyclohex-1-ene-1-carbonyl CoA dehydrogenase (EC 1.1.1.368), no gene assigned.
- NAD+ + Benzyl alcohol <-> H+ + NADH + Benzaldehyde in the cytosol. Benzyl alcohol dehydrogenase (EC 1.1.1.90), encoded by WP_011445524.1 or WP_011906635.1.
- H2O + NAD+ + Benzaldehyde -> 2 H+ + NADH + Benzoate in the cytosol. Benzaldehyde dehydrogenase (EC 1.2.1.29), encoded by WP_010891039.1.
- 3-Hydroxypimelyl-CoA -> 4 H+ + 2 H2O + 6-oxocyclohex-1-ene-1-carboxyl-CoA in the cytosol. 6-oxo-cyclohex-1-ene-carbonyl-CoA hydrolase (EC 3.7.1.21), no gene assigned.
- H2O + NAD+ + 4-Hydroxybenzaldehyde -> 4-Hydroxybenzoate + 2 H+ + NADH in the cytosol. VNDH 2 (EC 1.2.1.64), encoded by WP_010891039.1 or WP_011445318.1.